Glycerophospholipid metabolism in Limosilactobacillus fermentum MTCC 8711
Subsystem of Lactobacillus fermentum MTCC 8711 (Tjmoutinho/Lactobacillus), a genome-scale metabolic model of Limosilactobacillus fermentum MTCC 8711. It holds 9 reactions and 8 genes.
The model file names no subsystems; reactions are grouped by the subsystem or pathway that their identifiers have in BiGG, VMH, KEGG or MetaCyc, so a group may be only a fragment of its pathway.

1. sn-Glycero-3-phosphocholine glycerophosphohydrolase (rxn00758_c), EC 3.1.4.2, 3.1.4.46
   H2O + Glycerophosphocholine → H+ + Glycerol-3-phosphate + Choline  (cytosol)
   Genes: 1366052_._3_._peg_._1783 or 1366052_._3_._peg_._414

2. sn-Glycerol-3-phosphate:NADP+ 2-oxidoreductase (rxn00612_c), EC 1.1.1.94
   NADP + Glycerol-3-phosphate ⇌ NADPH + H+ + Glycerone-phosphate  (cytosol)
   Genes: 1366052_._3_._peg_._822 or 1366052_._3_._peg_._822

3. sn-Glycerol-3-phosphate:NAD+ 2-oxidoreductase (rxn00611_c), EC 1.1.1.8, 1.1.1.94
   NAD + Glycerol-3-phosphate ⇌ NADH + H+ + Glycerone-phosphate  (cytosol)
   Genes: 1366052_._3_._peg_._822 or 1366052_._3_._peg_._822

4. Acyl-CoA:glycerone-phosphate O-acyltransferase (rxn05919_c), EC 2.3.1.42
   Glycerone-phosphate + Acyl-CoA ⇌ CoA + Acylglycerone phosphate  (cytosol)
   Genes: 1366052_._3_._peg_._1507 or 1366052_._3_._peg_._831

5. sn-Glycero-3-phosphoethanolamine glycerophosphohydrolase (rxn01073_c), EC 3.1.4.2, 3.1.4.46
   H2O + Glycerophosphoethanolamine ⇌ H+ + Glycerol-3-phosphate + Aminoethanol  (cytosol)
   Genes: 1366052_._3_._peg_._1783 or 1366052_._3_._peg_._414

6. CTP:sn-glycerol-3-phosphate cytidylyltransferase (rxn00621_c), EC 2.7.7.39
   CTP + Glycerol-3-phosphate → PPi + CDPglycerol  (cytosol)

7. ethanolamine ammonia-lyase (acetaldehyde-forming) (rxn00539_c), EC 4.3.1.7
   Aminoethanol ⇌ NH3 + Acetaldehyde  (cytosol)
   Genes: 1366052_._3_._peg_._523

8. ATP:choline phosphotransferase (rxn00751_c), EC 2.7.1.32
   ATP + Choline ⇌ ADP + H+ + Phosphocholine  (cytosol)
   Genes: 1366052_._3_._peg_._2033

9. CTP:ethanolamine-phosphate cytidylyltransferase (rxn01479_c), EC 2.7.7.14
   CTP + Phosphoethanolamine ⇌ PPi + CDPethanolamine  (cytosol)
   Genes: 1366052_._3_._peg_._2173